Path2Models BMID000000142324: Pentose phosphate pathway
Organism: Borrelia garinii BgVir
11 reactions and 8 genes.
The model assigns no subsystems; reactions are grouped by the KEGG pathway of their KEGG reaction, so a group may be only a fragment of its pathway. Arrows are two-way because the pipeline did not curate directions.

1. D-fructose-1,6-bisphosphate D-glyceraldehyde-3-phosphate-lyase (glycerone-phosphate-forming) (MNXR2184_i), EC 4.1.2.13
   D-fructofuranose 1,6-bisphosphate(4-) <-> D-glyceraldehyde 3-phosphate + glycerone phosphate  (intracellular)
   Genes: fbaA

2. ATP:D-fructose-6-phosphate 1-phosphotransferase (MNXR39694_i), EC 2.7.1.11
   H(+) + D-fructofuranose 1,6-bisphosphate(4-) + ADP <-> ATP + beta-D-fructofuranose 6-phosphate(2-)  (intracellular)
   Genes: KK9_RS03635

3. alpha-D-Glucose 6-phosphate ketol-isomerase (MNXR35757_i), EC 5.3.1.9
   beta-D-fructofuranose 6-phosphate(2-) <-> alpha-D-glucose 6-phosphate(2-)  (intracellular)
   Genes: KK9_RS03650

4. alpha-D-Glucose 6-phosphate ketol-isomerase (MNXR6501_i), EC 5.1.3.15, 5.3.1.9
   alpha-D-glucose 6-phosphate(2-) <-> beta-D-glucose 6-phosphate(2-)  (intracellular)
   Genes: KK9_RS03650

5. D-glucose-6-phosphate:NADP+ 1-oxidoreductase (MNXR2456_i), EC 1.1.1.49
   H(+) + 6-O-phosphono-D-glucono-1,5-lactone + NADPH <-> NADP(+) + beta-D-glucose 6-phosphate(2-)  (intracellular)
   Genes: zwf

6. 6-phospho-D-gluconate:NADP+ 2-oxidoreductase (decarboxylating) (MNXR2793_i), EC 1.1.1.-, 1.1.1.44
   CO(2) + D-ribulose 5-phosphate(2-) + NADPH <-> 6-phosphonatooxy-D-gluconate + NADP(+)  (intracellular)
   Genes: gnd

7. 6-Phospho-D-glucono-1,5-lactone lactonohydrolase (MNXR4190_i), EC 3.1.1.31
   H2O + 6-O-phosphono-D-glucono-1,5-lactone <-> H(+) + 6-phosphonatooxy-D-gluconate  (intracellular)
   Genes: KK9_RS01080

8. D-Fructose-1,6-bisphosphate 1-phosphohydrolase (MNXR39683_i), EC 3.1.3.11
   H2O + D-fructofuranose 1,6-bisphosphate(4-) <-> beta-D-fructofuranose 6-phosphate(2-) + phosphate  (intracellular)
   Genes: KK9_RS03635

9. ADP:D-fructose-6-phosphate 1-phosphotransferase (MNXR39702_i), EC 2.7.1.146
   H(+) + AMP + D-fructofuranose 1,6-bisphosphate(4-) <-> ADP + beta-D-fructofuranose 6-phosphate(2-)  (intracellular)
   Genes: KK9_RS03635

10. ATP:D-ribose-5-phosphate diphosphotransferase (MNXR55861_i), EC 2.7.6.1
   H(+) + AMP + 5-phosphoribosyl diphosphate <-> ATP + D-ribose 5-phosphate  (intracellular)
   Genes: KK9_RS02685

11. D-ribose-5-phosphate aldose-ketose-isomerase (MNXR55894_i), EC 5.3.1.20, 5.3.1.6
   D-ribulose 5-phosphate(2-) <-> D-ribose 5-phosphate  (intracellular)
   Genes: rpiA